Pathway: Microbial metabolism in diverse environments - Xanthomonas hortorum (part 1 of 2)
KEGG pathway xhr01120
Organism: Xanthomonas hortorum (Prokaryotes > Bacteria > other Gammaproteobacteria > Xanthomonas)
Projected from a reference pathway through KEGG orthologs, so not all of it need apply to this organism.
Class: Pathway map

## Pentose phosphate pathway (Pentose phosphate cycle) (module M00004, complete in this genome)
(1) beta-D-Glucose 6-phosphate <=> D-Glucono-1,5-lactone 6-phosphate. beta-D-Glucose 6-phosphate + NADP+ <=> D-Glucono-1,5-lactone 6-phosphate + NADPH + H+ (R02736, EC 1.1.1.363, 1.1.1.49). Catalysed by glucose-6-phosphate 1-dehydrogenase: XJ27_04755, XJ27_14255. Alternatively: beta-D-Glucose 6-phosphate + NAD+ <=> D-Glucono-1,5-lactone 6-phosphate + NADH + H+ (R10907, EC 1.1.1.363). Catalysed by glucose-6-phosphate 1-dehydrogenase: XJ27_04755, XJ27_14255.
(2) D-Glucono-1,5-lactone 6-phosphate <=> 6-Phospho-D-gluconate. D-Glucono-1,5-lactone 6-phosphate + H2O <=> 6-Phospho-D-gluconate (R02035, EC 3.1.1.31). Catalysed by 6-phosphogluconolactonase: XJ27_04765.
(3) 6-Phospho-D-gluconate <=> D-Ribulose 5-phosphate. 6-Phospho-D-gluconate + NADP+ <=> D-Ribulose 5-phosphate + CO2 + NADPH + H+ (R01528, EC 1.1.1.44). Catalysed by 6-phosphogluconate dehydrogenase: XJ27_19515. Alternatively: 6-Phospho-D-gluconate + NAD+ <=> D-Ribulose 5-phosphate + CO2 + NADH + H+ (R10221, EC 1.1.1.343). Catalysed by 6-phosphogluconate dehydrogenase: XJ27_19515.
(4) D-Ribulose 5-phosphate <=> D-Xylulose 5-phosphate (R01529, EC 5.1.3.1). Catalysed by ribulose-phosphate 3-epimerase: XJ27_18110.
(5) From the product of step 3: D-Ribulose 5-phosphate <=> D-Ribose 5-phosphate. D-Ribose 5-phosphate <=> D-Ribulose 5-phosphate (R01056, EC 5.3.1.6). Catalysed by ribose 5-phosphate isomerase B: XJ27_16535.
(6) D-Ribose 5-phosphate + D-Xylulose 5-phosphate <=> Sedoheptulose 7-phosphate + D-Glyceraldehyde 3-phosphate. Sedoheptulose 7-phosphate + D-Glyceraldehyde 3-phosphate <=> D-Ribose 5-phosphate + D-Xylulose 5-phosphate (R01641, EC 2.2.1.1). Catalysed by transketolase: XJ27_20525.
(7) Sedoheptulose 7-phosphate + D-Glyceraldehyde 3-phosphate <=> D-Erythrose 4-phosphate + D-Fructose 6-phosphate (R08575, EC 2.2.1.2). Catalysed by transaldolase: XJ27_10880.
(8) D-Erythrose 4-phosphate + D-Xylulose 5-phosphate <=> D-Fructose 6-phosphate + D-Glyceraldehyde 3-phosphate. D-Fructose 6-phosphate + D-Glyceraldehyde 3-phosphate <=> D-Erythrose 4-phosphate + D-Xylulose 5-phosphate (R01067, EC 2.2.1.1). Catalysed by transketolase: XJ27_20525.
(9) D-Fructose 6-phosphate <=> alpha-D-Glucose 6-phosphate. alpha-D-Glucose 6-phosphate <=> D-Fructose 6-phosphate (R13199, EC 5.3.1.9). Catalysed by glucose-6-phosphate isomerase: XJ27_02350.
(10) alpha-D-Glucose 6-phosphate <=> beta-D-Glucose 6-phosphate (R02739, EC 5.1.3.15, 5.3.1.9). Catalysed by glucose-6-phosphate 1-epimerase: XJ27_15100; glucose-6-phosphate isomerase: XJ27_02350.

## Methylcitrate cycle (module M00982, complete in this genome)
(1) Oxaloacetate + Propanoyl-CoA <=> 2-Methylcitrate. 2-Methylcitrate + CoA <=> Propanoyl-CoA + Oxaloacetate + H2O (R00931, EC 2.3.3.5). Catalysed by 2-methylcitrate synthase: XJ27_09525.
(2) 2-Methylcitrate <=> 2-Methyl-trans-aconitate. 2-Methylcitrate <=> 2-Methyl-trans-aconitate + H2O (R11263, EC 4.2.1.117). Catalysed by 2-methylcitrate dehydratase (2-methyl-trans-aconitate forming): XJ27_09520.
(3) 2-Methyl-trans-aconitate <=> (Z)-But-2-ene-1,2,3-tricarboxylate (R11264, EC 5.3.3.-). Catalysed by 2-methylaconitate isomerase: XJ27_09515.
(4) (Z)-But-2-ene-1,2,3-tricarboxylate <=> (2S,3R)-3-Hydroxybutane-1,2,3-tricarboxylate. (2S,3R)-3-Hydroxybutane-1,2,3-tricarboxylate <=> (Z)-But-2-ene-1,2,3-tricarboxylate + H2O (R04425, EC 4.2.1.99). Catalysed by aconitate hydratase 2 / 2-methylisocitrate dehydratase: XJ27_02930; aconitate hydratase A / 2-methylisocitrate dehydratase: XJ27_02915.
(5) (2S,3R)-3-Hydroxybutane-1,2,3-tricarboxylate <=> Succinate. (2S,3R)-3-Hydroxybutane-1,2,3-tricarboxylate <=> Pyruvate + Succinate (R00409, EC 4.1.3.30). Catalysed by isocitrate/methylisocitrate lyase: XJ27_16965; methylisocitrate lyase: XJ27_09530.
(6) Succinate <=> Fumarate. Quinone + Succinate <=> Hydroquinone + Fumarate (R02164, EC 1.3.5.1). Catalysed by succinate dehydrogenase flavoprotein subunit: XJ27_04730; succinate dehydrogenase iron-sulfur subunit: XJ27_04720; succinate dehydrogenase cytochrome b subunit: XJ27_04740; succinate dehydrogenase membrane anchor subunit: XJ27_04735.
(7) Fumarate <=> (S)-Malate. (S)-Malate <=> Fumarate + H2O (R01082, EC 4.2.1.2). Catalysed by fumarate hydratase, class I: XJ27_07705; fumarate hydratase, class II: aspA (XJ27_01035).
(8) (S)-Malate <=> Oxaloacetate. (S)-Malate + NAD+ <=> Oxaloacetate + NADH + H+ (R00342, EC 1.1.1.37). Catalysed by malate dehydrogenase: XJ27_10400.

## Entner-Doudoroff pathway, glucose-6P => glyceraldehyde-3P + pyruvate (module M00008, complete in this genome)
(1) beta-D-Glucose 6-phosphate <=> D-Glucono-1,5-lactone 6-phosphate. Reaction R02736 (XJ27_04755, XJ27_14255), as in step 1 of module M00004.
(2) D-Glucono-1,5-lactone 6-phosphate <=> 6-Phospho-D-gluconate. Reaction R02035 (XJ27_04765), as in step 2 of module M00004.
(3) 6-Phospho-D-gluconate <=> 2-Dehydro-3-deoxy-6-phospho-D-gluconate. 6-Phospho-D-gluconate <=> 2-Dehydro-3-deoxy-6-phospho-D-gluconate + H2O (R02036, EC 4.2.1.12). Catalysed by phosphogluconate dehydratase: XJ27_04770.
(4) 2-Dehydro-3-deoxy-6-phospho-D-gluconate <=> D-Glyceraldehyde 3-phosphate + Pyruvate (R05605, EC 4.1.2.14). Catalysed by 2-dehydro-3-deoxyphosphogluconate aldolase / (4S)-4-hydroxy-2-oxoglutarate aldolase: XJ27_04775.

## Assimilatory sulfate reduction, sulfate => H2S (module M00176, complete in this genome)
(1) Sulfate <=> Adenylyl sulfate. ATP + Sulfate <=> Diphosphate + Adenylyl sulfate (R00529, EC 2.7.7.4). Catalysed by bifunctional enzyme CysN/CysC: XJ27_20745; sulfate adenylyltransferase subunit 2: XJ27_20740.
(2) Adenylyl sulfate <=> 3'-Phosphoadenylyl sulfate. ATP + Adenylyl sulfate <=> ADP + 3'-Phosphoadenylyl sulfate (R00509, EC 2.7.1.25). Catalysed by bifunctional enzyme CysN/CysC: XJ27_20745.
(3) 3'-Phosphoadenylyl sulfate <=> Sulfite. Thioredoxin + 3'-Phosphoadenylyl sulfate <=> Thioredoxin disulfide + Sulfite + Adenosine 3',5'-bisphosphate (R02021, EC 1.8.4.8). Catalysed by phosphoadenosine phosphosulfate reductase: XJ27_20725.
(4) Sulfite <=> Hydrogen sulfide. Hydrogen sulfide + 3 NADP+ + 3 H2O <=> Sulfite + 3 NADPH + 3 H+ (R00858, EC 1.8.1.2). Catalysed by sulfite reductase (NADPH) flavoprotein alpha-component: XJ27_01495, XJ27_14050, XJ27_20735; sulfite reductase (NADPH) hemoprotein beta-component: XJ27_20730.

## Assimilatory nitrate reduction, nitrate => ammonia (module M00531, complete in this genome)
(1) Nitrate <=> Nitrite. Nitrite + Acceptor + H2O <=> Nitrate + Reduced acceptor (R00798, EC 1.7.99.-). Catalysed by assimilatory nitrate reductase catalytic subunit: XJ27_03620.
(2) Nitrite <=> Ammonia. Ammonia + 3 NAD+ + 2 H2O <=> Nitrite + 3 NADH + 3 H+ (R00787, EC 1.7.1.4). Catalysed by nitrite reductase [NAD(P)H] small subunit: XJ27_03615; nitrite reductase [NAD(P)H] large subunit: XJ27_03610. Alternatively: Ammonia + 3 NADP+ + 2 H2O <=> Nitrite + 3 NADPH + 3 H+ (R00789, EC 1.7.1.4). Catalysed by nitrite reductase [NAD(P)H] small subunit: XJ27_03615; nitrite reductase [NAD(P)H] large subunit: XJ27_03610.

## Reductive pentose phosphate cycle (Calvin cycle) (module M00165, partly present)
(1) CO2 + D-Ribulose 1,5-bisphosphate <=> 3-Phospho-D-glycerate. Reaction R00024. No gene is listed for this step.
(2) 3-Phospho-D-glycerate <=> 3-Phospho-D-glyceroyl phosphate. ATP + 3-Phospho-D-glycerate <=> ADP + 3-Phospho-D-glyceroyl phosphate (R01512, EC 2.7.2.3). Catalysed by phosphoglycerate kinase: XJ27_20655.
(3) 3-Phospho-D-glyceroyl phosphate <=> D-Glyceraldehyde 3-phosphate. D-Glyceraldehyde 3-phosphate + Orthophosphate + NAD+ <=> 3-Phospho-D-glyceroyl phosphate + NADH + H+ (R01061, EC 1.2.1.12). Catalysed by glyceraldehyde 3-phosphate dehydrogenase (phosphorylating): XJ27_20635.
(4) D-Glyceraldehyde 3-phosphate <=> Glycerone phosphate (R01015, EC 5.3.1.1). Catalysed by triosephosphate isomerase (TIM): XJ27_07170.
(5) D-Glyceraldehyde 3-phosphate + Glycerone phosphate <=> D-Fructose 1,6-bisphosphate. D-Fructose 1,6-bisphosphate <=> Glycerone phosphate + D-Glyceraldehyde 3-phosphate (R01068, EC 4.1.2.13). Catalysed by fructose-bisphosphate aldolase, class I: XJ27_20670.
(6) D-Fructose 1,6-bisphosphate <=> D-Fructose 6-phosphate. D-Fructose 1,6-bisphosphate + H2O <=> D-Fructose 6-phosphate + Orthophosphate (R00762, EC 3.1.3.11). Catalysed by fructose-1,6-bisphosphatase I: XJ27_16200.
(7) D-Fructose 6-phosphate + D-Glyceraldehyde 3-phosphate <=> D-Erythrose 4-phosphate + D-Xylulose 5-phosphate. Reaction R01067 (XJ27_20525), as in step 8 of module M00004.
(8) D-Erythrose 4-phosphate + Glycerone phosphate <=> Sedoheptulose 1,7-bisphosphate. Sedoheptulose 1,7-bisphosphate <=> Glycerone phosphate + D-Erythrose 4-phosphate (R01829, EC 4.1.2.13). Catalysed by fructose-bisphosphate aldolase, class I: XJ27_20670.
(9) From the product of step 7: D-Erythrose 4-phosphate + D-Fructose 6-phosphate <=> Sedoheptulose 7-phosphate + D-Glyceraldehyde 3-phosphate. Reaction R08575 (XJ27_10880), as in step 7 of module M00004.
(10) From the product of step 8: Sedoheptulose 1,7-bisphosphate <=> Sedoheptulose 7-phosphate. Reaction R01845. No gene is listed for this step.
(11) Sedoheptulose 7-phosphate + D-Glyceraldehyde 3-phosphate <=> D-Ribose 5-phosphate + D-Xylulose 5-phosphate. Reaction R01641 (XJ27_20525), as in step 6 of module M00004.
(12) D-Ribose 5-phosphate <=> D-Ribulose 5-phosphate. Reaction R01056 (XJ27_16535), as in step 5 of module M00004.
(13) From the product of step 11: D-Xylulose 5-phosphate <=> D-Ribulose 5-phosphate. Reaction R01529 (XJ27_18110), as in step 4 of module M00004.
(14) D-Ribulose 5-phosphate <=> D-Ribulose 1,5-bisphosphate. Reaction R01523. No gene is listed for this step.

## Reductive citrate cycle (Arnon-Buchanan cycle) (module M00173, partly present)
(1) Acetyl-CoA <=> Pyruvate. Reaction R01196 or R10866. No gene is listed for this step.
(2) Pyruvate <=> Phosphoenolpyruvate. ATP + Pyruvate + H2O <=> AMP + Phosphoenolpyruvate + Orthophosphate (R00199, EC 2.7.9.2). Catalysed by pyruvate, water dikinase: XJ27_04940.
(3) Phosphoenolpyruvate <=> Oxaloacetate. Orthophosphate + Oxaloacetate <=> H2O + Phosphoenolpyruvate + CO2 (R00345, EC 4.1.1.31). Catalysed by phosphoenolpyruvate carboxylase: XJ27_11320.
(4) Oxaloacetate <=> (S)-Malate. Reaction R00342 (XJ27_10400), as in step 8 of module M00982.
(5) (S)-Malate <=> Fumarate. Reaction R01082 (XJ27_07705, aspA), as in step 7 of module M00982.
(6) Fumarate <=> Succinate. Reaction R02164 (XJ27_04730, XJ27_04720, XJ27_04740, XJ27_04735), as in step 6 of module M00982.
(7) Succinate <=> Succinyl-CoA. ATP + Succinate + CoA <=> ADP + Orthophosphate + Succinyl-CoA (R00405, EC 6.2.1.5). Catalysed by succinyl-CoA synthetase alpha subunit: XJ27_21015; succinyl-CoA synthetase beta subunit: XJ27_21010.
(8) Succinyl-CoA <=> 2-Oxoglutarate. Reaction R01197. No gene is listed for this step.
(9) 2-Oxoglutarate <=> Isocitrate. Isocitrate + NADP+ <=> 2-Oxoglutarate + CO2 + NADPH + H+ (R00267, EC 1.1.1.42). Catalysed by isocitrate dehydrogenase: XJ27_13245.
(10) Isocitrate <=> cis-Aconitate. Isocitrate <=> cis-Aconitate + H2O (R01900, EC 4.2.1.3). Catalysed by aconitate hydratase 2 / 2-methylisocitrate dehydratase: XJ27_02930; aconitate hydratase A / 2-methylisocitrate dehydratase: XJ27_02915.
(11) cis-Aconitate <=> Citrate. Citrate <=> cis-Aconitate + H2O (R01325, EC 4.2.1.3). Catalysed by aconitate hydratase 2 / 2-methylisocitrate dehydratase: XJ27_02930; aconitate hydratase A / 2-methylisocitrate dehydratase: XJ27_02915.
(12) Citrate <=> (3S)-Citryl-CoA. Reaction R01322. No gene is listed for this step.
(13) (3S)-Citryl-CoA <=> Oxaloacetate + Acetyl-CoA. Reaction R00354. No gene is listed for this step.

## Galacturonate degradation, bacteria, galacturonate => pyruvate + glyceraldehyde-3P (module M00631, partly present)
(1) D-Galacturonate <=> D-Tagaturonate (R01983, EC 5.3.1.12). Catalysed by glucuronate isomerase: XJ27_14910.
(2) D-Tagaturonate <=> D-Altronate. Reaction R02555. No gene is listed for this step.
(3) D-Altronate <=> 2-Dehydro-3-deoxy-D-gluconate. Reaction R01540. No gene is listed for this step.
(4) 2-Dehydro-3-deoxy-D-gluconate <=> 2-Dehydro-3-deoxy-6-phospho-D-gluconate. ATP + 2-Dehydro-3-deoxy-D-gluconate <=> ADP + 2-Dehydro-3-deoxy-6-phospho-D-gluconate (R01541, EC 2.7.1.45). Catalysed by 2-dehydro-3-deoxygluconokinase: XJ27_16315.
(5) 2-Dehydro-3-deoxy-6-phospho-D-gluconate <=> Pyruvate + D-Glyceraldehyde 3-phosphate. Reaction R05605 (XJ27_04775), as in step 4 of module M00008.

## Further reactions
  Acetyl-CoA <=> Malonyl-CoA. ATP + Acetyl-CoA + HCO3- <=> ADP + Orthophosphate + Malonyl-CoA (R00742, EC 6.4.1.2). Catalysed by acetyl-CoA carboxylase, biotin carboxylase subunit: XJ27_18570; acetyl-CoA carboxylase carboxyl transferase subunit alpha: XJ27_07985; acetyl-CoA carboxylase carboxyl transferase subunit beta: XJ27_07215; acetyl-CoA carboxylase biotin carboxyl carrier protein: XJ27_18580.
  3-Hydroxypropionyl-CoA <=> Propenoyl-CoA. 3-Hydroxypropionyl-CoA <=> Propenoyl-CoA + H2O (R03045, EC 4.2.1.17). Catalysed by 3-hydroxyacyl-CoA dehydrogenase / enoyl-CoA hydratase / 3-hydroxybutyryl-CoA epimerase: XJ27_08480.
  Propenoyl-CoA <=> Propanoyl-CoA. Propanoyl-CoA + NADP+ <=> Propenoyl-CoA + NADPH + H+ (R00919, EC 1.3.1.-). Catalysed by acrylyl-CoA reductase (NADPH): XJ27_06210.
  Crotonoyl-CoA <=> (S)-3-Hydroxybutanoyl-CoA. (S)-3-Hydroxybutanoyl-CoA <=> Crotonoyl-CoA + H2O (R03026, EC 4.2.1.17). Catalysed by 3-hydroxyacyl-CoA dehydrogenase / enoyl-CoA hydratase / 3-hydroxybutyryl-CoA epimerase: XJ27_08480.
  (S)-3-Hydroxybutanoyl-CoA <=> Acetoacetyl-CoA. (S)-3-Hydroxybutanoyl-CoA + NAD+ <=> Acetoacetyl-CoA + NADH + H+ (R01975, EC 1.1.1.35). Catalysed by 3-hydroxyacyl-CoA dehydrogenase / enoyl-CoA hydratase / 3-hydroxybutyryl-CoA epimerase: XJ27_08480; 3-hydroxyacyl-CoA dehydrogenase: XJ27_03505.
  Acetoacetyl-CoA <=> Acetyl-CoA. 2 Acetyl-CoA <=> CoA + Acetoacetyl-CoA (R00238, EC 2.3.1.16, 2.3.1.9). Catalysed by acetyl-CoA C-acetyltransferase: XJ27_08320, XJ27_16745; acetyl-CoA acyltransferase: XJ27_03500.
  2-Hydroxy-2,4-pentadienoate <=> 4-Hydroxy-2-oxopentanoate. 2-Hydroxy-2,4-pentadienoate + H2O <=> 4-Hydroxy-2-oxopentanoate (R02601, EC 4.2.1.80). Catalysed by 2-keto-4-pentenoate hydratase: XJ27_16490.
  Acetoacetyl-CoA <=> (R)-3-Hydroxybutanoyl-CoA. (R)-3-Hydroxybutanoyl-CoA + NADP+ <=> Acetoacetyl-CoA + NADPH + H+ (R01977, EC 1.1.1.36). Catalysed by acetoacetyl-CoA reductase: XJ27_05880, XJ27_19970.
  Oxaloacetate + Acetyl-CoA <=> Citrate. Citrate + CoA <=> Acetyl-CoA + H2O + Oxaloacetate (R00351, EC 2.3.3.1, 2.3.3.5). Catalysed by citrate synthase: XJ27_20450; 2-methylcitrate synthase: XJ27_09525.
  Isocitrate <=> Oxalosuccinate. Isocitrate + NADP+ <=> Oxalosuccinate + NADPH + H+ (R01899, EC 1.1.1.42). Catalysed by isocitrate dehydrogenase: XJ27_13245.
  Oxalosuccinate <=> 2-Oxoglutarate. Oxalosuccinate <=> 2-Oxoglutarate + CO2 (R00268, EC 1.1.1.42). Catalysed by isocitrate dehydrogenase: XJ27_13245.
  2-Oxoglutarate <=> L-Glutamate. L-Glutamate + NADP+ + H2O <=> 2-Oxoglutarate + Ammonia + NADPH + H+ (R00248, EC 1.4.1.13). Catalysed by glutamate synthase (NADPH) large chain: XJ27_15775; glutamate synthase (NADPH) small chain: XJ27_15770.
  5-Oxopentanoate <=> Glutarate. 5-Oxopentanoate + NAD+ + H2O <=> Glutarate + NADH + H+ (R02401, EC 1.2.1.20). Catalysed by succinate-semialdehyde dehydrogenase / glutarate-semialdehyde dehydrogenase: XJ27_06070.
  Glutaryl-CoA <=> Crotonoyl-CoA. Glutaryl-CoA + Electron-transferring flavoprotein <=> Crotonoyl-CoA + Reduced electron-transferring flavoprotein + CO2 (R02488, EC 1.3.8.6). Catalysed by glutaryl-CoA dehydrogenase: XJ27_07635.
  L-2-Aminoadipate 6-semialdehyde <=> L-2-Aminoadipate (R13037). Catalysed by L-aminoadipate-semialdehyde dehydrogenase: XJ27_02440.
  2-Oxoadipate <=> (R)-2-Hydroxyglutarate. 2-Oxoadipate + Oxygen <=> (R)-2-Hydroxyglutarate + CO2 (R13011, EC 1.13.11.93). Catalysed by 2-oxoadipate dioxygenase/decarboxylase: XJ27_13340.
  Glycine <=> L-Serine. 5,10-Methylenetetrahydrofolate + Glycine + H2O <=> Tetrahydrofolate + L-Serine (R00945, EC 2.1.2.1). Catalysed by glycine hydroxymethyltransferase: glyA (XJ27_11655).
  Hydroxypyruvate <=> D-Glycerate. D-Glycerate + NAD+ <=> Hydroxypyruvate + NADH + H+ (R01388, EC 1.1.1.81). Catalysed by glyoxylate/hydroxypyruvate/2-ketogluconate reductase: XJ27_07265.
  D-Glycerate <=> 2-Phospho-D-glycerate. D-Glycerate + ATP <=> 2-Phospho-D-glycerate + ADP (R08572, EC 2.7.1.165). Catalysed by glycerate 2-kinase: XJ27_15455.
  2-Phospho-D-glycerate <=> Phosphoenolpyruvate. 2-Phospho-D-glycerate <=> Phosphoenolpyruvate + H2O (R00658, EC 4.2.1.11). Catalysed by enolase 1/2/3: XJ27_02005.
  trans-Cinnamate <=> cis-3-(3-Carboxyethenyl)-3,5-cyclohexadiene-1,2-diol. trans-Cinnamate + Oxygen + NADH + H+ <=> cis-3-(3-Carboxyethenyl)-3,5-cyclohexadiene-1,2-diol + NAD+ (R06783, EC 1.14.12.19). Catalysed by 3-phenylpropionate/trans-cinnamate dioxygenase ferredoxin component: XJ27_01535.
  p-Tolualdehyde <=> Toluate. p-Tolualdehyde + NADP+ + H2O <=> Toluate + NADPH + H+ (R05289, EC 1.2.1.28). Catalysed by benzaldehyde dehydrogenase (NAD): XJ27_17580.
  2-Methylbenzaldehyde <=> o-Toluate. 2-Methylbenzaldehyde + NADP+ + H2O <=> o-Toluate + NADPH + H+ (R05663, EC 1.2.1.28). Catalysed by benzaldehyde dehydrogenase (NAD): XJ27_17580.
  3-Methylbenzaldehyde <=> m-Methylbenzoate. 3-Methylbenzaldehyde + NADP+ + H2O <=> m-Methylbenzoate + NADPH + H+ (R05664, EC 1.2.1.28). Catalysed by benzaldehyde dehydrogenase (NAD): XJ27_17580.
  5-Carboxy-2-pentenoyl-CoA <=> (3S)-3-Hydroxyadipyl-CoA. 5-Carboxy-2-pentenoyl-CoA + H2O <=> (3S)-3-Hydroxyadipyl-CoA (R06942, EC 4.2.1.17). Catalysed by 3-hydroxyacyl-CoA dehydrogenase / enoyl-CoA hydratase / 3-hydroxybutyryl-CoA epimerase: XJ27_08480.
  (3S)-3-Hydroxyadipyl-CoA <=> 3-Oxoadipyl-CoA. (3S)-3-Hydroxyadipyl-CoA + NAD+ <=> 3-Oxoadipyl-CoA + NADH + H+ (R06941, EC 1.1.1.35). Catalysed by 3-hydroxyacyl-CoA dehydrogenase / enoyl-CoA hydratase / 3-hydroxybutyryl-CoA epimerase: XJ27_08480.
  3-Oxoadipyl-CoA <=> Succinyl-CoA. Succinyl-CoA + Acetyl-CoA <=> CoA + 3-Oxoadipyl-CoA (R00829, EC 2.3.1.16, 2.3.1.174). Catalysed by acetyl-CoA acyltransferase: XJ27_03500; 3-oxoadipyl-CoA thiolase: XJ27_17645.
  Acetate <=> Acetyl-CoA. ATP + Acetate + CoA <=> AMP + Diphosphate + Acetyl-CoA (R00235, EC 6.2.1.1). Catalysed by acetyl-CoA synthetase: XJ27_14595.
  10-Formyltetrahydrofolate <=> 5,10-Methenyltetrahydrofolate. 5,10-Methenyltetrahydrofolate + H2O <=> 10-Formyltetrahydrofolate + H+ (R01655, EC 3.5.4.9). Catalysed by methylenetetrahydrofolate dehydrogenase (NADP+) / methenyltetrahydrofolate cyclohydrolase: XJ27_05035.
  5,10-Methenyltetrahydrofolate <=> 5,10-Methylenetetrahydrofolate. 5,10-Methylenetetrahydrofolate + NADP+ <=> 5,10-Methenyltetrahydrofolate + NADPH (R01220, EC 1.5.1.5). Catalysed by methylenetetrahydrofolate dehydrogenase (NADP+) / methenyltetrahydrofolate cyclohydrolase: XJ27_05035.
  5,10-Methylenetetrahydrofolate <=> 5-Methyltetrahydrofolate. 5-Methyltetrahydrofolate + NAD+ <=> 5,10-Methylenetetrahydrofolate + NADH + H+ (R07168, EC 1.5.1.54). Catalysed by methylenetetrahydrofolate reductase (NADH): XJ27_11400, XJ27_17400.
  (2R)-3-Sulfolactate <=> 3-Sulfopyruvate. (2R)-3-Sulfolactate + NAD+ <=> 3-Sulfopyruvate + NADH + H+ (R07136, EC 1.1.1.37). Catalysed by malate dehydrogenase: XJ27_10400.
  D-Galactonate <=> 2-Dehydro-3-deoxy-D-galactonate. D-Galactonate <=> 2-Dehydro-3-deoxy-D-galactonate + H2O (R03033, EC 4.2.1.6). Catalysed by galactonate dehydratase: XJ27_02230.
  L-Aspartate <=> 4-Phospho-L-aspartate. ATP + L-Aspartate <=> ADP + 4-Phospho-L-aspartate (R00480, EC 2.7.2.4). Catalysed by bifunctional aspartokinase / homoserine dehydrogenase 1: XJ27_02610; bifunctional diaminopimelate decarboxylase / aspartate kinase: XJ27_01665.
  4-Phospho-L-aspartate <=> L-Aspartate 4-semialdehyde. L-Aspartate 4-semialdehyde + Orthophosphate + NADP+ <=> 4-Phospho-L-aspartate + NADPH + H+ (R02291, EC 1.2.1.11). Catalysed by aspartate-semialdehyde dehydrogenase: XJ27_07260.
  3-Oxopropanoate <=> Acetyl-CoA. 3-Oxopropanoate + CoA + NAD+ <=> Acetyl-CoA + CO2 + NADH + H+ (R00705, EC 1.2.1.18, 1.2.1.27). Catalysed by malonate-semialdehyde dehydrogenase (acetylating) / methylmalonate-semialdehyde dehydrogenase: XJ27_08535.
  3-Oxopropanoate <=> Acetyl-CoA. 3-Oxopropanoate + CoA + NADP+ <=> Acetyl-CoA + CO2 + NADPH + H+ (R00706, EC 1.2.1.18). Catalysed by malonate-semialdehyde dehydrogenase (acetylating) / methylmalonate-semialdehyde dehydrogenase: XJ27_08535.
  D-Fructose 6-phosphate <=> D-Fructose 1,6-bisphosphate. ATP + D-Fructose 6-phosphate <=> ADP + D-Fructose 1,6-bisphosphate (R00756, EC 2.7.1.11). Catalysed by ATP-dependent phosphofructokinase / diphosphate-dependent phosphofructokinase: XJ27_20205.
  (S)-Malate <=> Pyruvate + CO2. (S)-Malate + NADP+ <=> Pyruvate + CO2 + NADPH + H+ (R00216, EC 1.1.1.40). Catalysed by malate dehydrogenase (oxaloacetate-decarboxylating)(NADP+): XJ27_20030.
  2-Oxo-2,3-dihydrofuran-5-acetate <=> 3-Oxoadipate. 2-Oxo-2,3-dihydrofuran-5-acetate + H2O <=> 3-Oxoadipate (R02991, EC 3.1.1.24). Catalysed by 3-oxoadipate enol-lactonase: XJ27_17665.
  3-(Methylthio)propanoyl-CoA <=> 3-(Methylthio)acryloyl-CoA. 3-(Methylthio)propanoyl-CoA + Acceptor <=> 3-(Methylthio)acryloyl-CoA + Reduced acceptor (R11130, EC 1.3.99.41). Catalysed by 3-(methylsulfanyl)propanoyl-CoA dehydrogenase: XJ27_06695.
  Benzaldehyde <=> Benzoate. Benzaldehyde + NAD+ + H2O <=> Benzoate + NADH + H+ (R01419, EC 1.2.1.28). Catalysed by benzaldehyde dehydrogenase (NAD): XJ27_17580.
  Methanol <=> Formaldehyde. Methanol + 2 Ferricytochrome cL <=> Formaldehyde + 2 Ferrocytochrome cL + 2 H+ (R01146, EC 1.1.2.10). Catalysed by lanthanide-dependent methanol dehydrogenase: XJ27_19360.
  Acetaldehyde <=> Acetate. Acetaldehyde + NAD+ + H2O <=> Acetate + NADH + H+ (R00710, EC 1.2.1.3). Catalysed by aldehyde dehydrogenase (NAD+): XJ27_10985.
  Acetaldehyde <=> Acetate. Acetaldehyde + NADP+ + H2O <=> Acetate + NADPH + H+ (R00711, EC 1.2.1.-). Catalysed by aldehyde dehydrogenase: XJ27_16230.
  Glycolate <=> Glyoxylate. Glycolate + NADP+ <=> Glyoxylate + NADPH + H+ (R00465, EC 1.1.1.79). Catalysed by glyoxylate/hydroxypyruvate/2-ketogluconate reductase: XJ27_07265.
  Succinate <=> Succinyl-CoA. Succinyl-CoA + Acetate <=> Acetyl-CoA + Succinate (R10343, EC 2.8.3.18). Catalysed by succinyl-CoA:acetate CoA-transferase: XJ27_18690.
  Fumarate + Acetoacetate <=> 4-Fumarylacetoacetate. Acetoacetate + Fumarate <=> 4-Fumarylacetoacetate + H2O (R01364, EC 3.7.1.2). Catalysed by fumarylacetoacetate (FAA) hydrolase: XJ27_12135.
  (S)-Malate <=> Glyoxylate. (S)-Malate + CoA <=> Acetyl-CoA + H2O + Glyoxylate (R00472, EC 2.3.3.9). Catalysed by malate synthase: XJ27_16960.
  Pyruvate <=> Phosphoenolpyruvate. ATP + Pyruvate <=> ADP + Phosphoenolpyruvate (R00200, EC 2.7.1.40). Catalysed by pyruvate kinase: XJ27_20665.
  Pyruvate <=> Acetyl-CoA. Pyruvate + CoA + NAD+ <=> Acetyl-CoA + CO2 + NADH + H+ (R00209, EC 1.2.1.104). Catalysed by pyruvate dehydrogenase E1 component: XJ27_18860; dihydrolipoyl dehydrogenase: XJ27_00990, XJ27_12380; pyruvate dehydrogenase E2 component (dihydrolipoyllysine-residue acetyltransferase): XJ27_12390.
  Pyruvate + Succinate semialdehyde <=> 2,4-Dihydroxyhept-2-enedioate. Succinate semialdehyde + Pyruvate <=> 2,4-Dihydroxyhept-2-enedioate (R01647, EC 4.1.2.52). Catalysed by 4-hydroxy-2-oxoheptanedioate aldolase: XJ27_21235.
  Succinate semialdehyde <=> Succinate. Succinate semialdehyde + NAD+ + H2O <=> Succinate + NADH + H+ (R00713, EC 1.2.1.16). Catalysed by succinate-semialdehyde dehydrogenase / glutarate-semialdehyde dehydrogenase: XJ27_06070.
  Succinate semialdehyde <=> Succinate. Succinate semialdehyde + NADP+ + H2O <=> Succinate + NADPH + H+ (R00714, EC 1.2.1.16, 1.2.1.79). Catalysed by succinate-semialdehyde dehydrogenase / glutarate-semialdehyde dehydrogenase: XJ27_06070.
  L-Glutamate <=> L-Glutamine. 2 L-Glutamate + NADP+ <=> L-Glutamine + 2-Oxoglutarate + NADPH + H+ (R00114, EC 1.4.1.13). Catalysed by glutamate synthase (NADPH) large chain: XJ27_15775; glutamate synthase (NADPH) small chain: XJ27_15770.
  L-Glutamate <=> 2-Oxoglutarate. L-Glutamate + NAD+ + H2O <=> 2-Oxoglutarate + Ammonia + NADH + H+ (R00243, EC 1.4.1.2). Catalysed by glutamate dehydrogenase: XJ27_06280.
  2-Oxoglutarate <=> Succinyl-CoA. 2-Oxoglutarate + CoA + NAD+ <=> Succinyl-CoA + CO2 + NADH + H+ (R08549, EC 1.2.1.105). Catalysed by 2-oxoglutarate dehydrogenase E1 component: XJ27_01000; dihydrolipoyl dehydrogenase: XJ27_00990, XJ27_12380; 2-oxoglutarate dehydrogenase E2 component (dihydrolipoamide succinyltransferase): XJ27_00995.
  L-Glutamate <=> L-Glutamyl-tRNA(Glu). tRNA(Glu) + L-Glutamate + ATP <=> L-Glutamyl-tRNA(Glu) + Diphosphate + AMP (R05578, EC 6.1.1.17). Catalysed by glutamyl-tRNA synthetase: XJ27_00510.
  L-Glutamyl-tRNA(Glu) <=> (S)-4-Amino-5-oxopentanoate. L-Glutamyl-tRNA(Glu) + NADPH + H+ <=> (S)-4-Amino-5-oxopentanoate + tRNA(Glu) + NADP+ (R04109, EC 1.2.1.70). Catalysed by glutamyl-tRNA reductase: XJ27_10705.
  (S)-4-Amino-5-oxopentanoate <=> 5-Aminolevulinate. 5-Aminolevulinate <=> (S)-4-Amino-5-oxopentanoate (R02272, EC 5.4.3.8). Catalysed by glutamate-1-semialdehyde 2,1-aminomutase: XJ27_20305.
  5-Aminolevulinate <=> Porphobilinogen. 2 5-Aminolevulinate <=> Porphobilinogen + 2 H2O (R00036, EC 4.2.1.24). Catalysed by porphobilinogen synthase: XJ27_14055.
  Porphobilinogen <=> Hydroxymethylbilane. 4 Porphobilinogen + H2O <=> Hydroxymethylbilane + 4 Ammonia (R00084, EC 2.5.1.61). Catalysed by hydroxymethylbilane synthase: XJ27_19220.
  Hydroxymethylbilane <=> Uroporphyrinogen III. Hydroxymethylbilane <=> Uroporphyrinogen III + H2O (R03165, EC 4.2.1.75). Catalysed by uroporphyrinogen-III synthase: XJ27_16765.
  Uroporphyrinogen III <=> Precorrin 2. 2 S-Adenosyl-L-methionine + Uroporphyrinogen III <=> 2 S-Adenosyl-L-homocysteine + Precorrin 2 (R03194, EC 2.1.1.107). Catalysed by uroporphyrin-III C-methyltransferase / precorrin-2 dehydrogenase / sirohydrochlorin ferrochelatase: XJ27_20690; uroporphyrin-III C-methyltransferase: XJ27_03625; uroporphyrin-III C-methyltransferase: XJ27_16760.
